One subsystem of AGORA 1.03 Bacteroides coprocola M16, DSM 17136, a genome-scale metabolic model of Bacteroides coprocola M16, DSM 17136: 7 reactions and 6 genes.

- LL-2,6-Diaminoheptanedioate + 2-Oxoglutarate ⇌ L-glutamate(1-) + H2O + H+ + 2,3,4,5-Tetrahydrodipicolinate in the cytosol. L,L-diaminopimelate aminotransferase, encoded by 470145.6.peg.1833 or 470145.6.peg.2699.
- 6-amino-2-oxohexanoic acid ⇌ 1-piperideine-2-carboxylate + H2O in the cytosol. 6-Amino-2-oxohexanoate cyclation, no gene assigned.
- LL-2,6-Diaminoheptanedioate ⇌ meso-2,6-Diaminoheptanedioate in the cytosol. diaminopimelate epimerase (EC 5.1.1.7), encoded by 470145.6.peg.2698.
- meso-2,6-Diaminoheptanedioate + H+ → CO2 + L-lysinium(1+) in the cytosol. diaminopimelate decarboxylase (EC 4.1.1.20), encoded by 470145.6.peg.825.
- L-Aspartate 4-semialdehyde + pyruvate → 2,3-Dihydrodipicolinate + 2 H2O + H+ in the cytosol. dihydrodipicolinate synthase, encoded by 470145.6.peg.2506.
- 2,3-Dihydrodipicolinate + H+ + NADPH → NADP+ + 2,3,4,5-Tetrahydrodipicolinate in the cytosol. dihydrodipicolinate reductase (NADPH) (EC 1.3.1.26), encoded by 470145.6.peg.1149.
- L-2-Amino-6-oxopimelate → H2O + H+ + 2,3,4,5-Tetrahydrodipicolinate in the cytosol. L-2-Amino-6-oxopimelate conversion to 2,3,4,5-Tetrahydrodipicolinate (spontaneous), no gene assigned.

Subsystem: Lysine metabolism